phytyl diphosphate biosynthesis in Linum usitatissimum
Subsystem of Linum_usitatissimum_SEED_model (dengxiao01/model_contorl), a genome-scale metabolic model of Linum usitatissimum. It holds 3 reactions and 3 genes.
The model file names no subsystems; reactions are grouped by the subsystem or pathway that their identifiers have in BiGG, VMH, KEGG or MetaCyc, so a group may be only a fragment of its pathway.

1. dihydrogeranylgeranyl-diphosphate:NADP+ oxidoreductase (rxn14142_d0), EC 1.3.1.-
   NADPH + H+ + Geranylgeranyl diphosphate => NADP + Dihydrogeranylgeranyl diphosphate  (stroma_0)
   Genes: Lus10008405 or Lus10021665 or Lus10001642

2. tetrahydrogeranylgeranyl-diphosphate:NADP+ oxidoreductase (rxn14094_d0), EC 1.3.1.-
   NADPH + H+ + Dihydrogeranylgeranyl diphosphate => NADP + Tetrahydrogeranylgeranyl diphosphate  (stroma_0)
   Genes: Lus10008405 or Lus10021665 or Lus10001642

3. phytyl-diphosphate:NADP+ oxidoreductase (rxn14261_d0), EC 1.3.1.-
   NADPH + H+ + Tetrahydrogeranylgeranyl diphosphate => NADP + Phytyl diphosphate  (stroma_0)
   Genes: Lus10008405 or Lus10021665 or Lus10001642